One subsystem of Generated by homology with MetaCyc database (JunGeng/Microbiota-D3), a genome-scale metabolic model of Ruminococcaceae bacterium D16: 8 reactions and 7 genes.

1. fructose-bisphosphate aldolase;fructose-1,6-bisphosphate aldolase;D-fructose-1,6-bisphosphate D-glyceraldehyde-3-phosphate-lyase (glycerone-phosphate-forming);fructose bisphosphate aldolase;D-fructose 1,6-bisphosphate aldolase, EC 4.1.2.13
   beta-D-fructose 1,6-bisphosphate ⇌ glycerone phosphate + D-glyceraldehyde 3-phosphate  (system)
   Genes: WP_008982819.1

2. triose phosphate isomerase;D-glyceraldehyde-3-phosphate aldose-ketose-isomerase;triosephosphate isomerase;triose-phosphate isomerase, EC 5.3.1.1
   D-glyceraldehyde 3-phosphate ⇌ glycerone phosphate  (system)
   Genes: WP_020989873.1

3. glyceraldehyde-3-phosphate dehydrogenase;NAD-dependent glyceraldehyde-3-phosphate dehydrogenase;NAD+-dependent glyceraldehyde-3-phosphate dehydrogenase;glyceraldehyde 3-phosphate dehydrogenase, EC 1.2.1.12
   D-glyceraldehyde 3-phosphate + NAD+ + phosphate ⇌ 3-phospho-D-glyceroyl-phosphate + NADH + H+  (system)
   Genes: WP_008982265.1

4. phosphoglycerate kinase;3-phosphoglycerate kinase, EC 2.7.2.3
   ATP + 3-phospho-D-glycerate ⇌ ADP + 3-phospho-D-glyceroyl-phosphate  (system)
   Genes: WP_008981533.1

5. transketolase;D-fructose 6-phosphate:D-glyceraldehyde-3-phosphate glycolaldehydetransferase, EC 2.2.1.1
   D-erythrose 4-phosphate + D-xylulose 5-phosphate ⇌ beta-D-fructofuranose 6-phosphate + D-glyceraldehyde 3-phosphate  (system)
   Genes: WP_040649041.1

6. transketolase;sedoheptulose-7-phosphate:D-glyceraldehyde-3-phosphate glycoaldehyde transferase, EC 2.2.1.1
   Sedoheptulose7-phosphate + D-glyceraldehyde 3-phosphate ⇌ ribose-5-phosphate + D-xylulose 5-phosphate  (system)
   Genes: WP_040649041.1

7. ribose-5-phosphate isomerase;ribose-5-phosphate isomerase A;ribose 5-phosphate isomerase, EC 5.3.1.6
   ribose-5-phosphate ⇌ D-ribulose 5-phosphate  (system)
   Genes: WP_008982048.1

8. ribulose-phosphate 3-epimerase;ribulose phosphate 3-epimerase;pentose-5-phosphate 3-epimerase, EC 5.1.3.1
   D-ribulose 5-phosphate ⇌ D-xylulose 5-phosphate  (system)
   Genes: WP_008982412.1

Genes: WP_008982265.1, WP_008982819.1, WP_040649041.1, WP_008982412.1, WP_008982048.1, WP_020989873.1, WP_008981533.1

Subsystem: formaldehyde assimilation III (dihydroxyacetone cycle)